One subsystem of The Consensus Genome-Scale Metabolic Model of Yeast (hongzhonglu/digital_cell_course), a genome-scale metabolic model of Saccharomyces cerevisiae S288C: 52 reactions and 30 genes.

- 2 ATP + bicarbonate + H2O + L-glutamine => 2 ADP + carbamoyl phosphate + 2 H+ + L-glutamate + phosphate in the cytoplasm. carbamoyl-phosphate synthase (glutamine-hydrolysing) (EC 2.1.3.2, 6.3.5.5), encoded by URA2 [YJL130C] and CPA2 [YJR109C] and CPA1 [YOR303W].
- carbamoyl phosphate + L-aspartate => H+ + N-carbamoyl-L-aspartate + phosphate in the cytoplasm. aspartate carbamoyltransferase (EC 2.1.3.2, 6.3.5.5), encoded by URA2 [YJL130C].
- (S)-dihydroorotate + H2O <=> H+ + N-carbamoyl-L-aspartate in the cytoplasm. dihydroorotase (EC 3.5.2.3), encoded by URA4 [YLR420W]. PMID 2897615.
- dCMP + H+ + H2O <=> ammonium + dUMP in the cytoplasm. dCMP deaminase (EC 3.5.4.12), encoded by DCD1 [YHR144C].
- 5,10-methylenetetrahydrofolate + dUMP => dihydrofolic acid + dTMP in the cytoplasm. thymidylate synthase (EC 2.1.1.45), encoded by CDC21 [YOR074C].
- ATP + dTMP => ADP + dTDP in the cytoplasm. dTMP kinase (EC 2.7.4.9), encoded by CDC8 [YJR057W].
- ATP + dTDP => ADP + dTTP in the cytoplasm. nucleoside diphosphate kinase (EC 2.7.4.6), encoded by YNK1 [YKL067W].
- dTMP + H2O => phosphate + thymidine in the cytoplasm. 5'-nucleotidase (dTMP), encoded by YGK1 [YGL101W] or YBR242W.
- ATP + thymidine => ADP + dTMP + H+ in the cytoplasm. thymidine kinase (ATP:thymidine), no gene assigned.
- dUMP + H2O => 2'-deoxyuridine + phosphate in the cytoplasm. 5'-nucleotidase (dUMP), no gene assigned.
- 2'-deoxyuridine + ATP => ADP + dUMP + H+ in the cytoplasm. deoxyuridine kinase (ATP:deoxyuridine), no gene assigned.
- (S)-dihydroorotate + fumarate => orotate + succinate in the cytoplasm. dihydoorotic acid dehydrogenase (EC 1.3.98.1), encoded by URA1 [YKL216W]. PMID 1409592.
- diphosphate + orotidine 5'-(dihydrogen phosphate) <=> orotate + PRPP in the cytoplasm. orotate phosphoribosyltransferase (EC 2.4.2.10), encoded by URA5 [YML106W] or URA10 [YMR271C].
- H2O + UDP => H+ + phosphate + UMP in the cytoplasm. nucleoside diphosphatase (EC 3.6.1.5), encoded by YND1 [YER005W]. PMID 10409709.
- ATP + UMP => ADP + UDP in the cytoplasm. UMP kinase (EC 2.7.4.14), encoded by URA6 [YKL024C].
- ATP + dUDP <=> ADP + dUTP in the cytoplasm. nucleoside diphosphate kinase (EC 2.7.4.6), encoded by YNK1 [YKL067W].
- dUTP + H2O => diphosphate + dUMP + H+ in the cytoplasm. dUTP diphosphatase (EC 3.6.1.23), encoded by HAM1 [YJR069C] or DUT1 [YBR252W].
- ATP + UDP => ADP + UTP in the cytoplasm. nucleoside-diphosphate kinase (ATP:UDP) (EC 2.7.4.6), encoded by YNK1 [YKL067W].
- ATP + H2O + L-glutamine + UTP => ADP + CTP + 2 H+ + L-glutamate + phosphate in the cytoplasm. CTP synthase (glutamine) (EC 6.3.4.2), encoded by URA7 [YBL039C] or URA8 [YJR103W].
- CTP + H2O => CDP + H+ + phosphate in the cytoplasm. nucleoside triphosphatase (EC 3.6.1.5), encoded by YND1 [YER005W].
- CDP + H2O => CMP + H+ + phosphate in the cytoplasm. nucleoside diphosphatase (EC 3.6.1.5), encoded by YND1 [YER005W].
- ATP + CDP => ADP + CTP in the cytoplasm. nucleoside diphosphate kinase (EC 2.7.4.6), encoded by YNK1 [YKL067W].
- CTP + H+ + TRX1 => dCTP + H2O + TRX1 disulphide in the cytoplasm. ribonucleoside-triphosphate reductase (CTP), encoded by TRX2 [YGR209C]. alternative MetaNetX ID MNXR137378 (PR #220) | model.S(601,742) curated (PR #222)
- CDP + H+ + TRX1 => dCDP + H2O + TRX1 disulphide in the cytoplasm. ribonucleotide reductase (EC 1.17.4.1), encoded by RNR1 [YER070W] or RNR4 [YGR180C] or RNR3 [YIL066C] or RNR2 [YJL026W]. alternative MetaNetX ID MNXR137339 (PR #220) | model.S(601,747) curated (PR #222)
- ATP + dCDP => ADP + dCTP in the cytoplasm. nucleoside diphosphate kinase (EC 2.7.4.6), encoded by YNK1 [YKL067W].
- ATP + dCMP <=> ADP + dCDP in the cytoplasm. cytidylate kinase (dCMP), encoded by URA6 [YKL024C].
- ammonium + ATP + UTP => ADP + CTP + 2 H+ + phosphate in the cytoplasm. CTP synthase (NH3) (EC 6.3.4.2), encoded by URA7 [YBL039C] or URA8 [YJR103W].
- H2O + UTP => H+ + phosphate + UDP in the cytoplasm. nucleoside triphosphatase (EC 3.6.1.5), encoded by YND1 [YER005W]. PMID 10409709.
- H+ + UTP + TRX1 => dUTP + H2O + TRX1 disulphide in the cytoplasm. ribonucleoside-triphosphate reductase (UTP), encoded by TRX2 [YGR209C]. alternative MetaNetX ID MNXR137379 (PR #220) | model.S(601,744) curated (PR #222)
- H+ + orotidine 5'-(dihydrogen phosphate) => CO2 + UMP in the cytoplasm. orotidine-5'-phosphate decarboxylase (EC 4.1.1.23), encoded by URA3 [YEL021W].
- CDP + H+ + TRX1 => dCDP + H2O + TRX1 disulphide in the nucleus. ribonucleotide reductase (EC 1.17.4.1), encoded by RNR1 [YER070W] or RNR4 [YGR180C] or RNR3 [YIL066C] or RNR2 [YJL026W]. alternative MetaNetX ID MNXR137339 (PR #220) | model.S(607,748) curated (PR #222)
- dCMP + H2O => deoxycytidine + phosphate in the cytoplasm. 5'-nucleotidase (dCMP), encoded by YGK1 [YGL101W] or YBR242W.
- CMP + H2O => cytosine + ribose-5-phosphate in the cytoplasm. CMP nucleosidase, no gene assigned.
- ribose-5-phosphate + uracil <=> H2O + pseudouridine 5'-phosphate in the cytoplasm. yUMP synthetase (EC 5.4.99.-, 5.4.99.25, 5.4.99.44, 5.4.99.45), encoded by DEG1 [YFL001W] or PUS2 [YGL063W] or PUS4 [YNL292W] or PUS1 [YPL212C].
- ATP + CMP => ADP + CDP in the cytoplasm. cytidylate kinase (CMP), encoded by URA6 [YKL024C].
- H2O + uridine 2'-phosphate => phosphate + uridine in the cytoplasm. alkaline phosphatase (EC 3.1.3.-), no gene assigned. added after the Biolog update (PR #149); rhea:37355;uridine 2'-phosphate_P Source
- phosphate + uridine <=> alpha-D-ribose 1-phosphate(2-) + uracil in the cytoplasm. pyrimidine-nucleoside phosphorylase (uracil), no gene assigned.
- H2O + uridine => D-ribose + uracil in the cytoplasm. uridine hydrolase (EC 3.2.2.3), encoded by URH1 [YDR400W]. PMID 23670538.
- H2O + 3'-UMP => phosphate + uridine in the cytoplasm. Uridine 3'-monophosphate phosphohydrolase (EC 3.1.3.6), no gene assigned. added after the Biolog update (PR #149); rhea:27890;3'-UMP_P Source
- H2O + cytidine 2'-phosphate => cytidine + phosphate in the cytoplasm. alkaline phosphatase (EC 3.1.3.-), no gene assigned. added after the Biolog update (PR #149); rhea:37351;cytidine 2'-phosphate_P Source
- cytidine + H2O => cytosine + D-ribose in the cytoplasm. cytidine nucleosidase (EC 3.2.2.3), encoded by URH1 [YDR400W]. New rxns from databases curation (PR #304)
- H2O + thymidine 3'-monophosphate => phosphate + thymidine in the cytoplasm. deoxynucleotide 3'-phosphatase (EC 3.1.3.34), no gene assigned. added after the Biolog update (PR #149); rhea:37247;thymidine 3'-monophosphate_P Source
- H2O + thymidine 5'-monophosphate => phosphate + thymidine in the cytoplasm. nucleotide-specific phosphatase (thymidine 5'-monophosphate), no gene assigned. added after the Biolog update (PR #149); thymidine 5'-monophosphate_P Source
- ATP + CDP => ADP + CTP in the mitochondrion. nucleoside diphosphate kinase (EC 2.7.4.6), encoded by YNK1 [YKL067W]. New rxns from databases curation (PR #304)
- ATP + dADP => ADP + dATP in the mitochondrion. nucleoside diphosphate kinase (EC 2.7.4.6), encoded by YNK1 [YKL067W]. New rxns from databases curation (PR #304)
- ATP + dCDP => ADP + dCTP in the mitochondrion. nucleoside diphosphate kinase (EC 2.7.4.6), encoded by YNK1 [YKL067W]. New rxns from databases curation (PR #304)
- ATP + dGDP => ADP + dGTP in the mitochondrion. nucleoside diphosphate kinase (EC 2.7.4.6), encoded by YNK1 [YKL067W]. New rxns from databases curation (PR #304)
- ATP + dTDP => ADP + dTTP in the mitochondrion. nucleoside diphosphate kinase (EC 2.7.4.6), encoded by YNK1 [YKL067W]. New rxns from databases curation (PR #304)
- ATP + GDP => ADP + GTP in the mitochondrion. nucleoside diphosphate kinase (EC 2.7.4.6), encoded by YNK1 [YKL067W]. New rxns from databases curation (PR #304)
- ATP + IDP => ADP + ITP in the mitochondrion. nucleoside diphosphate kinase (EC 2.7.4.6), encoded by YNK1 [YKL067W]. New rxns from databases curation (PR #304)
- ATP + dIDP <=> ADP + dITP in the mitochondrion. nucleoside diphosphate kinase (EC 2.7.4.6), encoded by YNK1 [YKL067W]. New rxns from databases curation (PR #304)
- ATP + dUDP <=> ADP + dUTP in the mitochondrion. nucleoside diphosphate kinase (EC 2.7.4.6), encoded by YNK1 [YKL067W]. New rxns from databases curation (PR #304)

Genes: URA2, CPA2, CPA1, URA7, URA8, DCD1, URA4, CDC8, HAM1, DUT1, URA1, YND1, YNK1, URA5, URA10, URA3, TRX2, RNR1, RNR4, RNR3, RNR2, CDC21, URA6, DEG1, PUS2, PUS4, PUS1, YGK1, YBR242W, URH1

Subsystem: Pyrimidine metabolism